One subsystem of Path2Models BMID000000142001, a genome-scale metabolic model of Vulcanisaeta moutnovskia (strain 768-28): 8 reactions and 8 genes.
The model assigns no subsystems; reactions are grouped by the KEGG pathway of their KEGG reaction, so a group may be only a fragment of its pathway. Arrows are two-way because the pipeline did not curate directions.

1. 4-aminobutanal:NAD+ 1-oxidoreductase, EC 1.2.1.-, 1.2.1.19, 1.2.1.3
   H2O + 4-ammoniobutanal + NAD(+) <-> 2 H(+) + NADH(2-) + 4-aminobutanoate  (intracellular)
   Genes: VMUT_RS06415 [VMUT_1240]
   KEGG R02549

2. 3-Oxopropanoate:NAD+ oxidoreductase (decarboxylating, CoA-acetylating), EC 1.2.1.-, 1.2.1.18, 1.2.1.27
   CoA + 3-oxopropanoate + NAD(+) <-> NADH(2-) + CO(2) + acetyl-CoA(4-)  (intracellular)
   Genes: VMUT_RS06105 [VMUT_1178] or MetaCyc_GHEG_1205_MONOMER
   KEGG R00705

3. 3-Oxopropanoate:NADP+ oxidoreductase (decarboxylating, CoA-acetylating), EC 1.2.1.-, 1.2.1.18
   CO(2) + acetyl-CoA(4-) + NADPH <-> CoA + 3-oxopropanoate + NADP(+)  (intracellular)
   Genes: VMUT_RS06105 [VMUT_1178]
   KEGG R00706

4. beta-alanine:2-oxoglutarate aminotransferase, EC 2.6.1.19, 2.6.1.55
   3-oxopropanoate + L-glutamate <-> beta-alanine zwitterion + 2-oxoglutarate  (intracellular)
   Genes: VMUT_RS06100 [VMUT_1177] or VMUT_RS11065 [VMUT_2142]
   KEGG R00908

5. 3-aminopropanal:NAD+ oxidoreductase, EC 1.2.1.-, 1.2.1.19, 1.2.1.3, 1.2.1.5, 1.2.1.8
   H2O + 3-ammoniopropanal + NAD(+) <-> 2 H(+) + NADH(2-) + beta-alanine zwitterion  (intracellular)
   Genes: VMUT_RS06415 [VMUT_1240]
   KEGG R00904

6. L-Alanine:3-oxopropanoate aminotransferase, EC 2.6.1.18
   3-oxopropanoate + L-alanine zwitterion <-> beta-alanine zwitterion + pyruvate  (intracellular)
   Genes: VMUT_RS06100 [VMUT_1177] or VMUT_RS11065 [VMUT_2142]
   KEGG R00907

7. S-adenosylmethioninamine:spermidine 3-aminopropyltransferase, EC 2.5.1.16, 2.5.1.22
   H(+) + 5'-S-methyl-5'-thioadenosine + spermine(4+) <-> spermidine(3+) + S-adenosylmethioninaminium  (intracellular)
   Genes: speE [VMUT_1169]
   KEGG R02869

8. 3-Hydroxypropionyl-CoA hydro-lyase, EC 4.2.1.116, 4.2.1.17
   H2O + acryloyl-CoA(4-) <-> 3-hydroxypropanoyl-CoA(4-)  (intracellular)
   Genes: VMUT_RS00095 [VMUT_0017] or MetaCyc_GHEG_345_MONOMER
   KEGG R03045

Subsystem: beta-Alanine metabolism